Glycolysis / Gluconeogenesis in Anaerotruncus sp. G3(2012)
Subsystem of Anaerotruncus_sp__G3(2012)_SEED_model (LuisSoares/MMinte), a genome-scale metabolic model of Anaerotruncus sp. G3(2012). It holds 16 reactions and 32 genes.
The model file names no subsystems; reactions are grouped by the subsystem or pathway that their identifiers have in BiGG, VMH, KEGG or MetaCyc, so a group may be only a fragment of its pathway.

- Oxaloacetate + ITP <=> CO2 + Phosphoenolpyruvate + IDP in the cytosol_0. ITP oxaloacetate carboxy lyase adding ITP phosphoenolpyruvate forming (EC 4.1.1.32), encoded by fig|1235835.3.peg.1181.
- ATP + Pyruvate <=> ADP + Phosphoenolpyruvate + H+ in the cytosol_0. ATP pyruvate 2 O phosphotransferase (EC 2.7.1.40), encoded by fig|1235835.3.peg.2155 or RefSeq.1235835.3.ASTA01000051.CDS.8341.10098.rev or fig|1235835.3.peg.3337 or RefSeq.1235835.3.ASTA01000100.CDS.4626.5627.fwd.
- NAD + Phosphate + Glyceraldehyde3-phosphate <=> NADH + H+ + 1,3-Bisphospho-D-glycerate in the cytosol_0. D-Glyceraldehyde-3-phosphate:NAD+ oxidoreductase(phosphorylating) (EC 1.2.1.12, 1.2.1.59), encoded by fig|1235835.3.peg.1146.
- ATP + 3-Phosphoglycerate <=> ADP + 1,3-Bisphospho-D-glycerate in the cytosol_0. ATP:3-phospho-D-glycerate 1-phosphotransferase (EC 2.7.2.3), encoded by RefSeq.1235835.3.ASTA01000036.CDS.15953.17170.fwd or fig|1235835.3.peg.1797.
- H+ + 1,3-Bisphospho-D-glycerate <=> DPG in the cytosol_0. 3 phospho D glycerate 1 2 phosphomutase (EC 5.4.2.1, 5.4.2.4), encoded by fig|1235835.3.peg.823 or fig|1235835.3.peg.2517 or fig|1235835.3.peg.1198.
- Oxaloacetate + GTP => CO2 + GDP + Phosphoenolpyruvate in the cytosol_0. GTP oxaloacetate carboxy lyase adding GTPphosphoenolpyruvate forming (EC 4.1.1.32), encoded by fig|1235835.3.peg.34 or fig|1235835.3.peg.1181.
- NAD + L-Lactate <=> NADH + Pyruvate + H+ in the cytosol_0. (S)-Lactate:NAD+ oxidoreductase (EC 1.1.1.27), encoded by (fig|1235835.3.peg.1105 or RefSeq.1235835.3.ASTA01000071.CDS.14612.15565.fwd or fig|1235835.3.peg.2609 or fig|1235835.3.peg.2186) or (fig|1235835.3.peg.1105 or RefSeq.1235835.3.ASTA01000071.CDS.14612.15565.fwd or fig|1235835.3.peg.2609 or fig|1235835.3.peg.2186).
- Pyruvate + TPP + H+ => CO2 + 2-Hydroxyethyl-ThPP in the cytosol_0. pyruvate thiamin diphosphate acetaldehydetransferase decarboxylating (EC 1.2.4.1, 2.2.1.6, 4.1.1.1), encoded by fig|1235835.3.peg.1045 and fig|1235835.3.peg.1046.
- Glyceraldehyde3-phosphate <=> Glycerone-phosphate in the cytosol_0. D glyceraldehyde 3 phosphate aldose ketose isomerase (EC 5.3.1.1), encoded by fig|1235835.3.peg.1050 or fig|1235835.3.peg.1798.
- 2 H+ + 2 Glucose-1-phosphate <=> D-Glucose + alpha-D-glucose-1,6-biphosphate in the cytosol_0. D-Glucose-1-phosphate:D-glucose-1-phosphate 6-phosphotransferase (EC 2.7.1.41), encoded by fig|1235835.3.peg.3305 or RefSeq.1235835.3.ASTA01000098.CDS.50671.51693.fwd or fig|1235835.3.peg.133.
- D-Glucose <=> beta-D-Glucose in the cytosol_0. D glucose 1 epimerase (EC 5.1.3.3), encoded by fig|1235835.3.peg.1194.
- ATP + beta-D-Glucose <=> ADP + H+ + beta-D-Glucose 6-phosphate in the cytosol_0. ATP beta D glucose 6 phosphotransferase (EC 2.7.1.1, 2.7.1.2), encoded by fig|1235835.3.peg.2656.
- beta-D-Glucose 6-phosphate <=> D-fructose-6-phosphate in the cytosol_0. beta-D-Glucose 6-phosphate ketol-isomerase (EC 5.3.1.9), encoded by fig|1235835.3.peg.2354 or RefSeq.1235835.3.ASTA01000061.CDS.9254.10591.fwd or fig|1235835.3.peg.309.
- D-glucose-6-phosphate <=> beta-D-Glucose 6-phosphate in the cytosol_0. alpha-D-Glucose 6-phosphate ketol-isomerase (EC 5.1.3.15, 5.3.1.9), encoded by fig|1235835.3.peg.2354 or RefSeq.1235835.3.ASTA01000061.CDS.9254.10591.fwd or fig|1235835.3.peg.309.
- 2-Phospho-D-glycerate <=> 3-Phosphoglycerate in the cytosol_0. 2-Phospho-D-glycerate 2,3-phosphomutase (EC 5.4.2.1, 5.4.2.11, 5.4.2.12), encoded by fig|1235835.3.peg.1799 or RefSeq.1235835.3.ASTA01000036.CDS.18119.19636.fwd.
- NAD + Ethanol <=> NADH + H+ + Acetaldehyde in the cytosol_0. Ethanol:NAD+ oxidoreductase (EC 1.1.1.1, 1.1.1.71), encoded by (fig|1235835.3.peg.2758 or fig|1235835.3.peg.213) or (fig|1235835.3.peg.2758 or fig|1235835.3.peg.213).